AGORA2 Thermus scotoductus K1 1: Glutamate metabolism
Organism: Thermus scotoductus K1 1
8 reactions and 7 genes.

- 1-Pyrroline-5-carboxylate + 2 Water + Nicotinamide adenine dinucleotide → L-glutamate + proton + Nicotinamide adenine dinucleotide - reduced in the cytosol. 1-pyrroline-5-carboxylate dehydrogenase (EC 1.5.1.12), encoded by AN926_RS11075.
- 4-Aminobutanoate + 2-Oxoglutarate ⇌ L-glutamate + Succinic semialdehyde in the cytosol. 4-aminobutyrate transaminase (EC 2.6.1.19), encoded by AN926_RS10155 or AN926_RS08580.
- ATP + L-glutamate + Ammonium → ADP + L-glutamine + proton + hydrogenphosphate in the cytosol. Glutamine Synthetase (EC 6.3.1.2), encoded by AN926_RS11615.
- L-glutamate + Water + Nicotinamide adenine dinucleotide → 2-Oxoglutarate + proton + Nicotinamide adenine dinucleotide - reduced + Ammonium in the cytosol. glutamate dehydrogenase (NAD) (EC 1.4.1.4), encoded by AN926_RS08800 or AN926_RS08795.
- 2-Oxoglutarate + D-alanine ⇌ D-Glutamate + Pyruvate in the cytosol. D-alanine transaminase (EC 2.6.1.21), no gene assigned.
- D-Glutamate ⇌ L-glutamate in the cytosol. glutamate racemase (EC 5.1.1.3), encoded by AN926_RS01475.
- L-glutamate + Water + Nicotinamide adenine dinucleotide phosphate ⇌ 2-Oxoglutarate + proton + Nicotinamide adenine dinucleotide phosphate - reduced + Ammonium in the cytosol. glutamate dehydrogenase (NADP) (EC 1.4.1.4), encoded by AN926_RS08800 or AN926_RS08795.
- L-Glutamate 5-semialdehyde + Water + Nicotinamide adenine dinucleotide → L-glutamate + 2 proton + Nicotinamide adenine dinucleotide - reduced in the cytosol. 1-pyrroline-5-carboxylate dehydrogenase (EC 1.5.1.12), encoded by AN926_RS11075.

Genes: AN926_RS10155, AN926_RS08580, AN926_RS11615, AN926_RS08800, AN926_RS08795, AN926_RS01475, AN926_RS11075